One subsystem of Path2Models BMID000000142210, a genome-scale metabolic model of Pantoea ananatis (strain AJ13355): 10 reactions and 17 genes.
The model assigns no subsystems; reactions are grouped by the KEGG pathway of their KEGG reaction, so a group may be only a fragment of its pathway. Arrows are two-way because the pipeline did not curate directions.

1. R07765, EC 1.3.1.93
   H(+) + NADH(2-) + (2E)-Octadecenoyl-[acp] <-> Octadecanoyl-[acyl-carrier protein] + NAD(+)  (intracellular)
   Genes: PAJ_1359

2. R07764, EC 4.2.1.134
   H2O + (2E)-Octadecenoyl-[acp] <-> 3-Hydroxyoctadecanoyl-[acp]  (intracellular)
   Genes: PAJ_0150

3. R07763, EC 1.1.1.100
   H(+) + 3-Oxostearoyl-[acp] + NADPH <-> 3-Hydroxyoctadecanoyl-[acp] + NADP(+)  (intracellular)
   Genes: PAJ_0829 or PAJ_1265 or PAJ_1266 or PAJ_1588 or PAJ_3705

4. R07759, EC 1.1.1.-, 1.1.1.211, 1.1.1.330
   H(+) + 3-oxooctadecanoyl-CoA(4-) + NADPH <-> 3-hydroxyoctadecanoyl-CoA(4-) + NADP(+)  (intracellular)
   Genes: PAJ_0829 or PAJ_1265 or PAJ_1266 or PAJ_1588 or PAJ_3705

5. R07762, EC 2.3.1.179, 2.3.1.199, 2.3.1.41
   CO(2) + 3-Oxostearoyl-[acp] + holo-[acyl-carrier protein] <-> carboxyacetyl-[acyl-carrier protein] + palmitoyl-[acyl-carrier protein]  (intracellular)
   Genes: PAJ_0831 or PAJ_3706 or PAJ_1970 or PAJ_3703

6. R07951, EC 4.2.1.-
   H2O + (2E,6Z,9Z,12Z,15Z,18Z)-Tetracosahexa-2,6,9,12,15,18-enoyl-CoA <-> (6Z,9Z,12Z,15Z,18Z)-3-Hydroxytetracosapenta-6,9,12,15,18-enoyl-CoA  (intracellular)
   Genes: PAJ_1982 or PAJ_3361

7. Palmitoyl-CoA hydrolase, EC 3.1.2.2, 3.1.2.22
   H2O + palmitoyl-CoA <-> H(+) + palmitate + CoA  (intracellular)
   Genes: PAJ_1399 or PAJ_0337 or PAJ_0372 or PAJ_1453

8. Stearoyl-CoA hydrolase, EC 3.1.2.2, 3.1.2.20
   H2O + stearoyl-CoA(4-) <-> H(+) + CoA + stearate  (intracellular)
   Genes: PAJ_0337 or PAJ_0372

9. Oleoyl-CoA hydrolase, EC 3.1.2.-, 3.1.2.2, 3.1.2.20
   H2O + oleoyl-CoA(4-) <-> H(+) + CoA + oleate  (intracellular)
   Genes: PAJ_0337 or PAJ_0372

10. R07935, EC 4.2.1.-, 4.2.1.74
   H2O + (2E,6Z,9Z,12Z,15Z,18Z,21Z)-Tetracosahepta-2,6,9,12,15,18,21-enoyl- CoA <-> (6Z,9Z,12Z,15Z,18Z,21Z)-3-Hydroxytetracosahexa-6,9,12,15,18,21- enoyl-CoA  (intracellular)
   Genes: PAJ_1982 or PAJ_3361

Genes: PAJ_1359, PAJ_0150, PAJ_0831, PAJ_3706, PAJ_1970, PAJ_3703, PAJ_0829, PAJ_1265, PAJ_1266, PAJ_1588, PAJ_3705, PAJ_1982, PAJ_3361, PAJ_1399, PAJ_0337, PAJ_0372, PAJ_1453

Subsystem: Biosynthesis of unsaturated fatty acids